Pathway: Ribosome biogenesis in eukaryotes - Aeromonas hydrophila AH10
KEGG pathway ahi03008
Organism: Aeromonas hydrophila AH10 (Prokaryotes > Bacteria > other Gammaproteobacteria > Aeromonas)
The steps and any description are KEGG's general ones. This genome's genes are matched to them by orthology.
Class: Genetic Information Processing > Translation

Ribosomes are the cellular factories responsible for making proteins. In eukaryotes, ribosome biogenesis involves the production and correct assembly of four rRNAs and about 80 ribosomal proteins. It requires hundreds of factors not present in the mature particle. In the absence of these proteins, ribosome biogenesis is stalled and cell growth is terminated even under optimal growth conditions. The primary pre-rRNA transcript is assembled into the 90S pre-ribosome, which contains both 40S and 60S assembly factors. Within this complex, the pre-rRNA is cleaved. pre-60S ribosomes are subjected to several sequential processing steps in the nucleoplasm involving numerous assembly intermediates before it is exported to the cytoplasm and matured into the 60S ribosomal subunit. The pre-40S ribosome is matured to the small ribosomal subunit in the cytoplasm by cleavage.

Genes
* rnc (VU14_18500): ribonuclease III [K03685; EC 3.1.26.3]
* VU14_04415: oligoribonuclease [K13288; EC 3.1.-.-]
* VU14_09920: kinase [K07178; EC 2.7.11.1]
